Glycerophospholipid metabolism in Thermotoga maritima MSB8
Subsystem of bigg_iLJ478-sbml3 (dengxiao01/model_contorl), a genome-scale metabolic model of Thermotoga maritima MSB8. It holds 7 reactions and 6 genes.
The model file names no subsystems; reactions are grouped by the subsystem or pathway that their identifiers have in BiGG, VMH, KEGG or MetaCyc, so a group may be only a fragment of its pathway.

- sn-glycerol 3-phosphocholine + H2O → H(+) + sn-glycerol 3-phosphate + choline in the cytoplasm. mnxr100410c3 (EC 3.1.4.2, 3.1.4.46), encoded by TM_1621.
- 1,2-dihexadecanoyl-sn-glycero-3-CDP + sn-glycerol 3-phosphate → CMP + Phosphatidylglycerophosphate (dihexadecanoyl, n-C16:0) in the cytoplasm. mnxr145988c3 (EC 2.7.8.5), encoded by TM_1861.
- sn-glycerol 3-phosphate + palmitoyl-[acyl-carrier protein] (OLD) → 1-hexadecanoyl-sn-glycero-3-phosphate + sulfaniumyl group in the cytoplasm. mnxr151274c3 (EC 2.3.1.15), no gene assigned.
- palmitoyl-[acyl-carrier protein] (OLD) + 1-hexadecanoyl-sn-glycero-3-phosphate → 1,2-dihexadecanoyl-sn-glycero-3-phosphate + sulfaniumyl group in the cytoplasm. mnxr95561c3 (EC 2.3.1.51), encoded by TM_1693.
- CTP + H(+) + 1,2-dihexadecanoyl-sn-glycero-3-phosphate → 1,2-dihexadecanoyl-sn-glycero-3-CDP + diphosphate in the cytoplasm. mnxr190200c3 (EC 2.7.7.41), encoded by cdsA;TM_1397.
- NADH + H(+) + dihydroxyacetone phosphate ⇌ sn-glycerol 3-phosphate + NAD(+) in the cytoplasm. mnxr99876c3 (EC 1.1.1.8, 1.1.1.94, 1.1.5.3), encoded by TM_1432 or gpsA.
- glycerophosphatidylethanolamine + H2O → H(+) + ethanolamine + sn-glycerol 3-phosphate in the cytoplasm. mnxr145114c3 (EC 3.1.4.2, 3.1.4.46), encoded by TM_1621.

Genes: TM_1621, TM_1861, cdsA;TM_1397, TM_1693, TM_1432, gpsA